One subsystem of AGORA2 Bifidobacterium animalis lactis BB 12, a genome-scale metabolic model of Bifidobacterium animalis lactis BB 12, version 2.01: 18 reactions and 9 genes.

1. aconitase (half-reaction A, Citrate hydro-lyase), EC 4.2.1.3
   Citrate <=> cis-Aconitate + Water  (cytosol)
   Genes: 552531.5.peg.6
   MetaNetX MNXR443

2. aconitase (half-reaction B, Isocitrate hydro-lyase), EC 4.2.1.3
   cis-Aconitate + Water <=> Isocitrate  (cytosol)
   Genes: 552531.5.peg.6
   MetaNetX MNXR30609

3. Isocitrate Dehydrogenase (NADP), EC 1.1.1.42
   Isocitrate + Nicotinamide adenine dinucleotide phosphate => 2-Oxoglutarate + Carbon dioxide + Nicotinamide adenine dinucleotide phosphate - reduced  (cytosol)
   Genes: 552531.3.1257_7.peg

4. 2-oxoglutarate dehydrogenase, EC 1.2.4.2
   2-Oxoglutarate + proton + Thiamine diphosphate => 3-Carboxy-1-hydroxypropyl-ThPP + Carbon dioxide  (cytosol)
   Genes: 552531.3.1196_13.peg
   MetaNetX MNXR70375

5. 3-Carboxy-1-hydroxypropyl-ThPP:lipoamide, EC 1.2.4.2
   3-Carboxy-1-hydroxypropyl-ThPP + lipoamide <=> S-Succinyldihydrolipoamide + Thiamine diphosphate  (cytosol)
   Genes: 552531.3.1196_13.peg
   MetaNetX MNXR79613

6. Oxaloacetate synthase, reversible, EC 2.3.3.1, 2.3.3.3, 4.1.3.7
   Citrate + Coenzyme A + proton <=> Acetyl-CoA + Water + Oxaloacetate  (cytosol)
   Genes: 552531.3.1030.peg
   MetaNetX MNXR1298

7. Malate Dehydrogenase, EC 1.1.1.299, 1.1.1.37
   L-malate + Nicotinamide adenine dinucleotide <=> proton + Nicotinamide adenine dinucleotide - reduced + Oxaloacetate  (cytosol)
   Rhea 21435; KEGG R00342; MetaNetX MNXR101439

8. phosphoenolpyruvate carboxykinase, EC 4.1.1.49
   ATP + Oxaloacetate => ADP + Carbon dioxide + Phosphoenolpyruvate  (cytosol)

9. succinate dehyrdogenase, EC 1.3.99.1
   Flavin adenine dinucleotide reduced + Ubiquinone-8 <=> Flavin adenine dinucleotide oxidized + Ubiquinol-8  (cytosol)
   Genes: 552531.5.peg.1574 and 552531.5.peg.1573
   MetaNetX MNXR84240

10. fumarate reductase, EC 1.3.99.1
   Fumarate + Menaquinol 8 => Menaquinone 8 + Succinate  (cytosol)
   MetaNetX MNXR26704

11. succinate dehydrogenase (irreversible) (menaquinone8)
   Menaquinone 8 + Succinate => Fumarate + Menaquinol 8  (cytosol)
   Genes: 552531.5.peg.1573 and 552531.3.peg.1547

12. fumarate reductase, EC 1.3.99.1
   2-Demethylmenaquinol 8 + Fumarate => 2-Demethylmenaquinone 8 + Succinate  (cytosol)
   MetaNetX MNXR69006

13. succinate dehydrogenase, EC 1.3.5.2
   Flavin adenine dinucleotide oxidized + Succinate <=> Flavin adenine dinucleotide reduced + Fumarate  (cytosol)
   Genes: 552531.5.peg.1574 and 552531.5.peg.1573
   MetaNetX MNXR82874

14. fumarate reductase, EC 1.3.99.1
   Fumarate + Ubiquinol-8 => Ubiquinone-8 + Succinate  (cytosol)

15. succinate dehydrogenase (irreversible), EC 1.3.5.2
   Ubiquinone-8 + Succinate => Fumarate + Ubiquinol-8  (cytosol)
   MetaNetX MNXR69008

16. Fumarase, EC 4.2.1.2
   Fumarate + Water <=> L-malate  (cytosol)
   Rhea 12463; KEGG R01082; MetaNetX MNXR99705

17. succinyl-CoA synthetase (ADP-forming), EC 6.2.1.5
   ATP + Coenzyme A + Succinate <=> ADP + hydrogenphosphate + Succinyl-CoA  (cytosol)
   Genes: 552531.3.1305_20.peg or 552531.3.1306_21.peg
   MetaNetX MNXR4958

18. succinyl-CoA:enzyme N6-(dihydrolipoyl)lysine S-succinyltransferase, irreversible
   dihydrolipoamide + Succinyl-CoA => S-Succinyldihydrolipoamide + Coenzyme A  (cytosol)
   Genes: 552531.3.1196_13.peg

Genes: 552531.3.1196_13.peg, 552531.5.peg.6, 552531.3.1257_7.peg, 552531.3.1030.peg, 552531.5.peg.1574, 552531.5.peg.1573, 552531.3.peg.1547, 552531.3.1305_20.peg, 552531.3.1306_21.peg

Subsystem: Citric acid cycle